Lysine biosynthesis in an organism or community that the file does not name
Subsystem of iMF721 4 April 2014 (combogenomics/SyntheticMicrobialLoop), a genome-scale metabolic model of an organism or community that the file does not name. It holds 9 reactions and 11 genes.
The model file names no subsystems; reactions are grouped by the subsystem or pathway that their identifiers have in BiGG, VMH, KEGG or MetaCyc, so a group may be only a fragment of its pathway.

reaction | equation | compartment | EC | gene rule | PMID
rxn03012 | L-2-Amino-6-oxopimelate → H2O + H+ + tetrahydrodipicolinate | cytosol | 3.5.99.- | none (spontaneous) | -
rxn03031: Succinyl-CoA:2,3,4,5-tetrahydropyridine-2,6-dicarboxylate | H2O + Succinyl-CoA + tetrahydrodipicolinate ⇌ CoA + N-Succinyl-L-2-amino-6-oxopimelate | cytosol | 2.3.1.117 | (PSHAa2039) or (PSHAa0179) | -
rxn03087: N-Succinyl-L-2,6-diaminoheptanedioate:2-ocoglytarate | 2-Oxoglutarate + N-Succinyl-L-2,6-diaminopimelate ⇌ L-Glutamate + N-Succinyl-L-2-amino-6-oxopimelate | cytosol | 2.6.1.17 | (PSHAa0194) or (PSHAb0428) | -
rxn02929: 2,3,4,5-Tetrahydrodipicolinate:NADP+ oxidoreductase | NADP + tetrahydrodipicolinate ⇌ NADPH + H+ + Dihydrodipicolinate | cytosol | 1.3.1.26 | PSHAa1227 | -
rxn01973: N-Succinyl-LL-2,6-diaminoheptanedioate amidohydrolase | H2O + N-Succinyl-L-2,6-diaminopimelate ⇌ Succinate + LL-2,6-Diaminopimelate | cytosol | 3.5.1.18 | PSHAa1331 | -
rxn01974: LL-2,6-Diaminoheptanedioate 2-epimerase | LL-2,6-Diaminopimelate ⇌ meso-2,6-Diaminopimelate | cytosol | 5.1.1.7 | PSHAa0092 | -
rxn02011: UDP-N-acetylmuramoyl-L-alanyl-D-glutamate:meso-2,6- | ATP + meso-2,6-Diaminopimelate + UDP-N-acetylmuramoyl-L-alanyl-D-glutamate → ADP + Phosphate + H+ + UDP-N-acetylmuramoyl-L-alanyl-D-gamma-glutamyl-meso-2-6-diaminopimelate | cytosol | 6.3.2.13 | PSHAa2509 | -
rxn03164: UDP-N-acetylmuramoyl-L-alanyl-D-glutamyl-meso-2,6- | ATP + Ala-Ala + UDP-N-acetylmuramoyl-L-alanyl-D-gamma-glutamyl-meso-2-6-diaminopimelate → ADP + Phosphate + H+ + UDP-N-acetylmuramoyl-L-alanyl-D-glutamyl-6-carboxy-L-lysyl-D-alanyl- D-alanine | cytosol | 6.3.2.15 | PSHAa2508 | -
rxn00313: meso-2,6-Diaminoheptanedioate carboxy-lyase | H+ + meso-2,6-Diaminopimelate → CO2 + L-Lysine | cytosol | 4.1.1.20 | (PSHAa0093) or (PSHAa0178) | -

Genes: PSHAa2509, PSHAa2508, PSHAa0093, PSHAa0178, PSHAa0092, PSHAa1331, PSHAa2039, PSHAa0179, PSHAa1227, PSHAa0194, PSHAb0428